Model Exported from COBRA Toolbox (Ampholyt/ppa-yli-comparison): Glycolysis/Gluconeogenesis
Organism: an organism or community that the file does not name
23 reactions.

reaction | equation | compartment | EC | gene rule | PMID
D-Fructose 1-phosphate D-glyceraldehyde-3-phosphate-lyase | D-Fructose 1-phosphate <-> Dihydroxyacetone phosphate + D-Glyceraldehyde | cytoplasm | 4.1.2.13 | - | -
Sedoheptulose 1,7-bisphosphate D-glyceraldehyde-3-phosphate-lyase | Sedoheptulose 1,7-bisphosphate <-> Dihydroxyacetone phosphate + D-Erythrose 4-phosphate | cytoplasm | 4.1.2, 4.1.2.13 | - | -
fructose-bisphosphate aldolase | D-Fructose 1,6-bisphosphate <-> Dihydroxyacetone phosphate + Glyceraldehyde 3-phosphate | cytoplasm | 4.1.2.13 | - | -
triose-phosphate isomerase | Dihydroxyacetone phosphate <-> Glyceraldehyde 3-phosphate | cytoplasm | 5.3.1.1 | - | -
glyceraldehyde-3-phosphate dehydrogenase | Phosphate + NAD+ + Glyceraldehyde 3-phosphate <-> H+ + NADH + 3-Phospho-D-glyceroyl phosphate | cytoplasm | 1.2.1.12, 1.2.1.59 | - | -
Diphosphoglyceromutase | 3-Phospho-D-glyceroyl phosphate <-> H+ + 2,3-Disphospho-D-glycerate | cytoplasm | 5.4.2.4 | - | -
phosphoglycerate kinase | ATP + 3-Phospho-D-glycerate <-> ADP + 3-Phospho-D-glyceroyl phosphate | cytoplasm | 2.7.2.3 | - | -
Glucokinase | D-Glucose + ATP -> H+ + ADP + beta-D-glucose 6-phosphate | cytoplasm | 2.7.1.2 | - | -
Glucose-6-phosphate isomerase | alpha-D-Glucose 6-phosphate <-> beta-D-glucose 6-phosphate | cytoplasm | 5.1.3.15, 5.3.1.9 | - | -
Glucose-6-phosphate isomerase | beta-D-glucose 6-phosphate <-> D-Fructose 6-phosphate | cytoplasm | 5.3.1.9 | - | -
phosphofructokinase | ATP + D-Fructose 6-phosphate -> H+ + ADP + D-Fructose 1,6-bisphosphate | cytoplasm | 2.7.1.11 | - | -
fructose-bisphosphatase | H2O + D-Fructose 1,6-bisphosphate -> Phosphate + D-Fructose 6-phosphate | cytoplasm | 3.1.3.11 | - | -
glucose-6-phosphate isomerase | alpha-D-Glucose 6-phosphate <-> D-Fructose 6-phosphate | cytoplasm | 5.3.1.9 | - | -
Phosphofructokinase | ATP + D-Tagatose 6-phosphate -> H+ + ADP + D-Tagatose 1,6-biphosphate | cytoplasm | 2.7.1.11, 2.7.1.144, 2.7.1.56 | - | -
phosphofructokinase (s7p) | ATP + Sedoheptulose 7-phosphate -> H+ + ADP + Sedoheptulose 1,7-bisphosphate | cytoplasm | 2.7.1, 2.7.1.11 | - | -
D-Glucose 1-epimerase | D-Glucose <-> beta-D-Glucose | cytoplasm | - | - | -
enolase | 2-Phospho-D-glycerate <-> H2O + Phosphoenolpyruvate | cytoplasm | 4.2.1.11 | - | -
pyruvate kinase | H+ + ADP + Phosphoenolpyruvate -> ATP + Pyruvate | cytoplasm | 2.7.1.40 | - | -
hexokinase (D-glucose:ATP) | D-Glucose + ATP -> H+ + ADP + alpha-D-Glucose 6-phosphate | cytoplasm | 2.7.1.1, 2.7.1.2 | - | -
hexokinase (D-mannose:ATP) | ATP + D-Mannose -> H+ + ADP + D-Mannose 6-phosphate | cytoplasm | 2.7.1.1, 2.7.1.7 | - | -
hexokinase (D-fructose:ATP) | ATP + D-Fructose -> H+ + ADP + D-Fructose 6-phosphate | cytoplasm | 2.7.1.1, 2.7.1.4 | - | -
pyruvate dehydrogenase (dihydrolipoamide dehydrogenase) | NAD+ + Dihydrolipoamide -> H+ + NADH + Lipoamide | mitochondrion | - | - | -
phosphoglycerate mutase | 2-Phospho-D-glycerate <-> 3-Phospho-D-glycerate | cytoplasm | 5.4.2.1, 5.4.2.11, 5.4.2.12 | - | -